One subsystem of AGORA2 Salmonella enterica subsp enterica serovar Enteritidis str 78 1757, a genome-scale metabolic model of Salmonella enterica subsp enterica serovar Enteritidis str 78 1757, version 2.01: 3 reactions and 1 gene.

1. a-galactosidase (melibiose), EC 3.2.1.22
   H2O + Melibiose -> D-Galactose + D-glucose  (cytosol)
   Genes: SEEE1757_RS28050

2. a-galactosidase (stachyose), EC 3.2.1.22
   H2O + Stachyose <-> D-Galactose + Raffinose  (cytosol)
   Genes: SEEE1757_RS28050

3. Raffinose galactohydrolase, EC 3.2.1.22
   H2O + Raffinose -> D-Galactose + Sucrose  (cytosol)
   Genes: SEEE1757_RS28050

Subsystem: Plant polysaccharide degradation